One subsystem of AGORA2 Escherichia coli MP021017 5, a genome-scale metabolic model of Escherichia coli MP021017 5, version 2.01: 20 reactions and 26 genes.

- L-aspartate + H2O + O2 => Hydrogen peroxide + Ammonium + Oxaloacetate in the cytosol. L-aspartate oxidase (EC 1.4.3.16), encoded by WP_001693022.1 or ECMP0210175_RS14480.
- L-aspartate + Fumarate => H+ + Iminoaspartate + Succinate in the cytosol. L-aspartate oxidase (EC 1.4.3.16), no gene assigned.
- Dihydroxyacetone phosphate + Iminoaspartate => 2 H2O + phosphate + quinolinate(2-) in the cytosol. quinolinate synthase (EC 4.1.99.-), encoded by 1116061.3.769.peg.
- 2 H+ + 5-Phospho-alpha-D-ribose 1-diphosphate + quinolinate(2-) => CO2 + Nicotinate D-ribonucleotide + Diphosphate in the cytosol. Nicotinate-Nucleotide Diphosphorylase (Carboxylating) (EC 2.4.2.19), encoded by 1116061.3.145.peg.
- ATP + H+ + Nicotinate D-ribonucleotide => Deamino-NAD+ + Diphosphate in the cytosol. Nicotinate-Nucleotide Adenylyltransferase (EC 2.7.7.1, 2.7.7.18), encoded by 1116061.3.589_4.peg.
- ATP + Deamino-NAD+ + Ammonium => AMP + H+ + NAD+ + Diphosphate in the cytosol. NAD synthase (nh3) (EC 6.3.1.5, 6.3.5.1), encoded by 1116061.3.1982.peg.
- ATP + Deamino-NAD+ + L-glutamine + H2O => AMP + L-glutamate + H+ + NAD+ + Diphosphate in the cytosol. NAD Synthase (Glutamine-Hydrolysing) (EC 6.3.5.1), encoded by WP_001410836.1.
- 5,6-Dimethylbenzimidazole + Nicotinate D-ribonucleotide => N1-(5-Phospho-alpha-D-ribosyl)-5,6-dimethylbenzimidazole + H+ + Nicotinate in the cytosol. Nicotinate-nucleotide dimethylbenzimidazole phosphoribosyltransferase (EC 2.4.2.21), encoded by WP_001166160.1 or ECMP0210175_RS11490.
- H+ + Nicotinate + 5-Phospho-alpha-D-ribose 1-diphosphate => Nicotinate D-ribonucleotide + Diphosphate in the cytosol. NAPRTase (EC 2.4.2.11), encoded by WP_001295348.1 or ECMP0210175_RS04955.
- H2O + Nicotinate D-ribonucleotide => Nicotinate D-ribonucleoside + phosphate in the cytosol. Nicotinate D-Ribonucleotide Phosphohydrolase (EC 3.1.3.-, 3.1.3.5), encoded by ECMP0210175_RS02070.
- H+ + Nicotinate + alpha-D-Ribose 1-phosphate <=> Nicotinate D-ribonucleoside + phosphate in the cytosol. nucleotide phosphatase (EC 2.4.2.1), encoded by ECMP0210175_RS00095 or (WP_001410720.1 or WP_000224877.1).
- L-aspartate + O2 => Hydrogen peroxide + H+ + Iminoaspartate in the cytosol. L-aspartate oxidase (EC 1.4.3.16), encoded by 1116061.3.2883.peg.
- ATP + NAD+ => ADP + H+ + NADP+ in the cytosol. NAD Kinase (EC 2.7.1.23), encoded by ECMP0210175_RS14675.
- dTTP + NAD+ => dTDP + H+ + NADP+ in the cytosol. NAD kinase (dTTP) (EC 2.7.1.23), encoded by ECMP0210175_RS14675.
- H2O + NADP+ => NAD+ + phosphate in the cytosol. NADP phosphatase (EC 3.1.3.-, 3.1.3.1, 3.1.3.2), encoded by WP_001301338.1.
- ATP + H+ + NMN => NAD+ + Diphosphate in the cytosol. nicotinamide-nucleotide adenylyltransferase (EC 2.7.7.1, 2.7.7.18), encoded by ECMP0210175_RS00125 or ECMP0210175_RS02875.
- ADP + H+ + NMN => ATP + N-Ribosylnicotinamide in the cytosol. NMN phosphatase (EC 3.1.3.2), encoded by ECMP0210175_RS00125 or ECMP0210175_RS00315.
- phosphate + N-Ribosylnicotinamide <=> H+ + Nicotinamide + alpha-D-Ribose 1-phosphate in the cytosol. Purine-Nucleoside Phosphorylase (EC 2.4.2.-, 2.4.2.1), encoded by ECMP0210175_RS00095 or (WP_000224877.1 or WP_001410720.1).
- H2O + Nicotinamide => Nicotinate + Ammonium in the cytosol. nicotinamidase (EC 3.5.1.19), encoded by ECMP0210175_RS10105.
- NAD+ + NADPH <=> NADH + NADP+ in the cytosol. NAD(P) transhydrogenase (B-specific) (EC 1.6.1.1), encoded by ECMP0210175_RS22305 or ECMP0210175_RS08980 or (ECMP0210175_RS08975 or WP_000014036.1).

Subsystem: NAD metabolism